Pyruvate metabolism in an organism or community that the file does not name
Subsystem of aferrooxidans (SophiaSantos/DesignOptimizationMicrobialCommunities), a genome-scale metabolic model of an organism or community that the file does not name. It holds 8 reactions.
The model file names no subsystems; reactions are grouped by the subsystem or pathway that their identifiers have in BiGG, VMH, KEGG or MetaCyc, so a group may be only a fragment of its pathway.

- (S)-Malate + NADP+ → NADPH + CO2 + Pyruvate + H+ in the cytoplasmic. (S)-Malate + NADP+ => Pyruvate + CO2 + NADPH + H+, no gene assigned.
- Orthophosphate + ATP + Pyruvate ⇌ Diphosphate + Phosphoenolpyruvate + AMP in the cytoplasmic. ATP + Pyruvate + Orthophosphate <=> AMP + Phosphoenolpyruvate + Diphosphate, no gene assigned.
- Phosphoenolpyruvate + CO2 + H2O → Orthophosphate + Oxaloacetate in the cytoplasmic. H2O + CO2 + Phosphoenolpyruvate => Orthophosphate + Oxaloacetate, no gene assigned.
- Oxaloacetate → CO2 + Pyruvate in the cytoplasmic. Oxaloacetate => Pyruvate + CO2, no gene assigned.
- H2O + Acetyl-CoA → Acetate + CoA in the cytoplasmic. Acetyl-CoA + H2O => CoA + Acetate, no gene assigned.
- Acetate + ATP ⇌ Diphosphate + Acetyl adenylate in the cytoplasmic. ATP + Acetate <=> Diphosphate + Acetyl adenylate, no gene assigned.
- CoA + Acetyl adenylate → AMP + Acetyl-CoA in the cytoplasmic. Acetyl adenylate + CoA => AMP + Acetyl-CoA, no gene assigned.
- Glyoxylate + H2O + Acetyl-CoA → (S)-Malate + CoA in the cytoplasmic. Acetyl-CoA + H2O + Glyoxylate => (S)-Malate + CoA, no gene assigned.